Atrazine degradation in Laribacter hongkongensis (strain HLHK9)
Subsystem of Path2Models BMID000000141110, a genome-scale metabolic model of Laribacter hongkongensis (strain HLHK9). It holds 2 reactions and 7 genes.
The model assigns no subsystems; reactions are grouped by the KEGG pathway of their KEGG reaction, so a group may be only a fragment of its pathway. Arrows are two-way because the pipeline did not curate directions.

1. Urea amidohydrolase, EC 3.5.1.5
   2 H(+) + urea + H2O ⇌ CO(2) + 2 NH4(+)  (intracellular)
   Genes: LHK_01035 or LHK_01036 or LHK_01037 or MetaCyc_GHO5_1065_MONOMER or MetaCyc_GHO5_1066_MONOMER or MetaCyc_GHO5_1067_MONOMER
   KEGG R00131

2. Atrazine chlorohydrolase, EC 3.8.1.8
   H2O + atrazine ⇌ H(+) + 4-ethylamino-6-isopropylamino-1,3,5-triazin-2-ol + Cl(-)  (intracellular)
   Genes: MetaCyc_GHO5_979_MONOMER
   KEGG R05558